Biosynthesis of unsaturated fatty acids in Gardnerella vaginalis
Subsystem of 2702.152 (emmamglass/Gardnerella_Pangenome), a genome-scale metabolic model of Gardnerella vaginalis. It holds 11 reactions and 2 genes.
The model file names no subsystems; reactions are grouped by the subsystem or pathway that their identifiers have in BiGG, VMH, KEGG or MetaCyc, so a group may be only a fragment of its pathway.
Gene identifiers with a prefix, such as dwd:DSCW_59060, appear to be sequence matches in KEGG and can belong to other species.

- 3-Oxostearoyl-CoA + NADPH + H+ <-> 3-Hydroxystearoyl-CoA + NADP in the cytosol. rxn07573 (EC 1.1.1.-), encoded by dwd:DSCW_59060.
- (5Z,8Z,11Z,14Z,17Z)-Icosapentaenoyl-CoA + H2O -> Eicosapentaenoic acid + CoA + H+ in the cytosol. rxn11714 (EC 3.1.2.2), encoded by sper:EW093_07135.
- 8,11,14-Icosatrienoyl-CoA + H2O -> 8,11,14-Icosatrienoate + CoA + H+ in the cytosol. rxn11717 (EC 3.1.2.2), encoded by sper:EW093_07135.
- Icosanoyl-CoA + H2O -> Arachidic acid + CoA + H+ in the cytosol. Arachidoyl-Coa Hydrolase (EC 3.1.2.2), encoded by sper:EW093_07135.
- Oleoyl-CoA + H2O -> Oleate + CoA + H+ in the cytosol. Oleoyl-CoA hydrolase (EC 3.1.2.-, 3.1.2.2), encoded by sper:EW093_07135.
- alpha-Linolenoyl-CoA + H2O -> Linolenate + CoA + H+ in the cytosol. rxn11713 (EC 3.1.2.2), encoded by sper:EW093_07135.
- strcoa + H2O -> ocdca + CoA + H+ in the cytosol. Stearoyl-CoA hydrolase (EC 3.1.2.2), encoded by sper:EW093_07135.
- (4Z,7Z,10Z,13Z,16Z,19Z)-Docosahexaenoyl-CoA + H2O -> Docosahexaenoic acid + CoA + H+ in the cytosol. rxn11715 (EC 3.1.2.2), encoded by sper:EW093_07135.
- Linoleoyl-CoA + H2O -> Linoleate + CoA + H+ in the cytosol. LINOLEOYL-RXN (EC 3.1.2.-, 3.1.2.2), encoded by sper:EW093_07135.
- gamma-Linolenoyl-CoA + H2O -> Gamolenic acid + CoA + H+ in the cytosol. rxn11716 (EC 3.1.2.2), encoded by sper:EW093_07135.
- Arachidonyl-CoA + H2O -> Arachidonate + CoA + H+ in the cytosol. R08183 (EC 3.1.2.2), encoded by sper:EW093_07135.

Genes: dwd:DSCW_59060, sper:EW093_07135